One subsystem of AGORA2 Acinetobacter baumannii AB TG2028, a genome-scale metabolic model of Acinetobacter baumannii AB TG2028, version 2.01: 18 reactions and 6 genes.

reaction | equation | compartment | EC | gene rule | PMID
Hydrolysis of L-alanyl-L-aspartate | L-alanyl-L-aspartate + H2O <=> L-alanine + L-aspartate | cytosol | 3.4.11.23 | (B775_RS0116715 or B775_RS0109835) or B775_RS0110125 or (B775_RS0116865 or B775_RS0113595) or B775_RS0116440 | -
Hydrolysis of L-alanyl-L-glutamine | L-alanyl-L-glutamine + H2O <=> L-alanine + L-glutamine | cytosol | 3.4.11.23 | (B775_RS0116715 or B775_RS0109835) or B775_RS0110125 or (B775_RS0113595 or B775_RS0116865) or B775_RS0116440 | -
Hydrolysis of L-alanyl-L-glutamate | L-alanyl-L-glutamate + H2O <=> L-alanine + L-glutamate | cytosol | 3.4.11.23 | (B775_RS0109835 or B775_RS0116715) or B775_RS0110125 or (B775_RS0113595 or B775_RS0116865) or B775_RS0116440 | -
Hydrolysis of L-alanylglycine | L-alanylglycine + H2O <=> L-alanine + Glycine | cytosol | 3.4.11.23 | (B775_RS0109835 or B775_RS0116715) or B775_RS0110125 or (B775_RS0113595 or B775_RS0116865) or B775_RS0116440 | -
Hydrolysis of L-alanyl-L-histidine | L-alanyl-L-histidine + H2O <=> L-alanine + L-histidine | cytosol | 3.4.11.23 | (B775_RS0116715 or B775_RS0109835) or B775_RS0110125 or (B775_RS0116865 or B775_RS0113595) or B775_RS0116440 | -
Hydrolysis of L-alanyl-L-leucine | L-alanyl-L-leucine + H2O <=> L-alanine + L-leucine | cytosol | 3.4.11.23 | (B775_RS0109835 or B775_RS0116715) or B775_RS0110125 or (B775_RS0116865 or B775_RS0113595) or B775_RS0116440 | -
Hydrolysis of L-alanyl-L-threonine | L-alanyl-L-threonine + H2O <=> L-alanine + L-threonine | cytosol | 3.4.11.23 | (B775_RS0109835 or B775_RS0116715) or B775_RS0110125 or (B775_RS0116865 or B775_RS0113595) or B775_RS0116440 | -
Hydrolysis of L-methionyl-L-alanine | H2O + L-methionyl-L-alanine <=> L-alanine + L-methionine | cytosol | 3.4.11.23 | (B775_RS0109835 or B775_RS0116715) or B775_RS0110125 or (B775_RS0116865 or B775_RS0113595) or B775_RS0116440 | -
Hydrolysis of Glycyl-L-methionine | Glycyl-L-methionine + H2O <=> Glycine + L-methionine | cytosol | 3.4.11.23 | (B775_RS0116715 or B775_RS0109835) or B775_RS0110125 or (B775_RS0116865 or B775_RS0113595) or B775_RS0116440 | -
Hydrolysis of Glycyl-L-asparagine | Glycyl-L-asparagine + H2O <=> L-asparagine + Glycine | cytosol | 3.4.11.23 | (B775_RS0116715 or B775_RS0109835) or B775_RS0110125 or (B775_RS0116865 or B775_RS0113595) or B775_RS0116440 | -
Hydrolysis of Glycyl-L-aspartate | Glycyl-L-aspartate + H2O <=> L-aspartate + Glycine | cytosol | 3.4.11.23 | (B775_RS0109835 or B775_RS0116715) or B775_RS0110125 or (B775_RS0113595 or B775_RS0116865) or B775_RS0116440 | -
Hydrolysis of Glycyl-L-glutamine | Glycyl-L-glutamine + H2O <=> L-glutamine + Glycine | cytosol | 3.4.11.23 | (B775_RS0116715 or B775_RS0109835) or B775_RS0110125 or (B775_RS0116865 or B775_RS0113595) or B775_RS0116440 | -
Hydrolysis of Glycyl-L-glutamate | Glycyl-L-glutamate + H2O <=> L-glutamate + Glycine | cytosol | 3.4.11.23 | (B775_RS0116715 or B775_RS0109835) or B775_RS0110125 or (B775_RS0116865 or B775_RS0113595) or B775_RS0116440 | -
Hydrolysis of Glycylleucine | Glycylleucine + H2O <=> Glycine + L-leucine | cytosol | 3.4.11.2 | (B775_RS0109835 or B775_RS0116715) or B775_RS0110125 or (B775_RS0113595 or B775_RS0116865) or B775_RS0116440 | -
Hydrolysis of Glycylphenylalanine | Glycylphenylalanine + H2O <=> Glycine + L-phenylalanine | cytosol | 3.4.11.2 | (B775_RS0109835 or B775_RS0116715) or B775_RS0110125 or (B775_RS0113595 or B775_RS0116865) or B775_RS0116440 | -
Hydrolysis of Prolylglycine | Glycylproline + H2O <=> Glycine + L-proline | cytosol | 3.4.13.18 | (B775_RS0109835 or B775_RS0116715) or B775_RS0110125 or (B775_RS0116865 or B775_RS0113595) or B775_RS0116440 | -
Hydrolysis of Glycyl-L-tyrosine | Glycyl-L-tyrosine + H2O <=> Glycine + L-tyrosine | cytosol | 3.4.11.23 | (B775_RS0109835 or B775_RS0116715) or B775_RS0110125 or (B775_RS0116865 or B775_RS0113595) or B775_RS0116440 | -
Gly-Cys aminopeptidase | Gly-Cys + H2O => L-cysteine + Glycine | cytosol | - | (B775_RS0109835 or B775_RS0116715) or B775_RS0110125 or (B775_RS0116865 or B775_RS0113595) or B775_RS0116440 | -

Subsystem: Peptide metabolism